GCF_023008265.1 (pascalaldo/bigg_models_data): Carbohydrates and related molecules
Organism: an organism or community that the file does not name
9 reactions and 7 genes.
The model file names no subsystems; reactions are grouped by the subsystem or pathway that their identifiers have in BiGG, VMH, KEGG or MetaCyc, so a group may be only a fragment of its pathway.

- L-Arabinose + H+ + Nicotinamide adenine dinucleotide phosphate - reduced ⇌ L Arabinitol + Nicotinamide adenine dinucleotide phosphate in the cytosol. Arabinose reductase (EC 1.1.1.2, 1.1.1.21), encoded by CLOINNGCF_023008265_06650.
- Cellobiose + H2O → 2 D-Glucose in the extracellular space. Beta glucosidase  cellobiose (EC 3.2.1.21, 3.2.1.74), encoded by CLOINNGCF_023008265_18875 or CLOINNGCF_023008265_19900.
- H2O + Alpha Methyl D glucoside → D-Glucose + Methanol in the extracellular space. Beta glucosidase  methyl alpha D glucoside (EC 3.2.1.21), encoded by CLOINNGCF_023008265_18875.
- H2O + Beta Methylglucoside → D-Glucose + Methanol in the extracellular space. Beta glucosidase (EC 3.2.1.21), encoded by CLOINNGCF_023008265_18875.
- 2 Glyoxylate + H+ → 2 Hydroxy 3 oxopropanoate + CO2 in the cytosol. Glyoxalate carboligase (EC 4.1.1.47), no gene assigned.
- (R)-Glycerate + Nicotinamide adenine dinucleotide ⇌ 2 Hydroxy 3 oxopropanoate + H+ + Nicotinamide adenine dinucleotide - reduced in the cytosol. 2 hydroxy 3 oxopropionate reductase  NAD (EC 1.1.1.60), encoded by CLOINNGCF_023008265_06480.
- 2-Inosose + ATP → ADP + Dihydroxyacetone phosphate + 2 H+ + Malonate semialdehyde in the cytosol. Inositol catabolic reactions  lumped, encoded by CLOINNGCF_023008265_18780.
- Beta D glucose 6 phosphate ⇌ Beta D Glucose 1 phosphate in the cytosol. B phosphoglucomutase (EC 5.4.2.6), encoded by CLOINNGCF_023008265_18910.
- H2O + Salicin 6-phosphate → 2 Hydroxymethyl phenol + D-Glucose 6-phosphate in the cytosol. Salicin 6 phosphate glucohydrolase (EC 3.2.1.86), encoded by CLOINNGCF_023008265_11740 or CLOINNGCF_023008265_18875 or (CLOINNGCF_023008265_11740 and CLOINNGCF_023008265_18875).